One subsystem of Path2Models BMID000000141393, a genome-scale metabolic model of Acidobacterium capsulatum (strain ATCC 51196 / DSM 11244 / JCM 7670): 19 reactions and 17 genes.
The model assigns no subsystems; reactions are grouped by the KEGG pathway of their KEGG reaction, so a group may be only a fragment of its pathway. Arrows are two-way because the pipeline did not curate directions.

- 2-oxoglutarate + L-phenylalanine ⇌ keto-phenylpyruvate + L-glutamate in the intracellular. L-Phenylalanine:2-oxoglutarate aminotransferase (EC 2.6.1.1, 2.6.1.24, 2.6.1.42, 2.6.1.5, 2.6.1.57, 2.6.1.58, 2.6.1.60, 2.6.1.7, 2.6.1.9), encoded by ACP_2339 or ACP_2334 or ACP_3309 or MetaCyc_GKF4_2286_MONOMER or MetaCyc_GKF4_3256_MONOMER.
- CO(2) + (2-hydroxyphenyl)acetate ⇌ keto-phenylpyruvate + dioxygen in the intracellular. Phenylpyruvate:oxygen oxidoreductase (hydroxylating,decarboxylating) (EC 1.13.11.27), encoded by ACP_3311 or MetaCyc_GKF4_3258_MONOMER.
- 5,6,7,8-tetrahydrobiopterin + dioxygen + L-phenylalanine ⇌ H2O + D-erythro-7,8-dihydrobiopterin + L-tyrosine zwitterion in the intracellular. L-Phenylalanine,tetrahydrobiopterin:oxygen oxidoreductase (4-hydroxylating) (EC 1.14.16.1), encoded by ACP_3318.
- dioxygen + L-phenylalanine ⇌ CO(2) + 2-phenylacetamide in the intracellular. L-Phenylalanine:oxygen 2-oxidoreductase (decarboxylating) (EC 1.11.1.21, 1.11.1.7), encoded by ACP_0213.
- H(+) + L-phenylalanine ⇌ CO(2) + phenylethylamine in the intracellular. L-phenylalanine carboxy-lyase (phenylethylamine-forming) (EC 4.1.1.28, 4.1.1.53), encoded by MetaCyc_GKF4_2972_MONOMER.
- H2O + dioxygen + phenylethylamine ⇌ NH4(+) + hydrogen peroxide + phenylacetaldehyde in the intracellular. Phenethylamine:oxygen oxidoreductase (deaminating) (EC 1.4.3.21, 1.4.3.22, 1.4.3.4, 1.4.3.6), encoded by MetaCyc_GKF4_953_MONOMER.
- H2O + NAD(+) + L-phenylalanine ⇌ H(+) + NADH(2-) + NH4(+) + keto-phenylpyruvate in the intracellular. L-phenylalanine:NAD+ oxidoreductase (deaminating) (EC 1.4.1.20, 1.4.1.9), encoded by ACP_2334 or ACP_2339 or ACP_3309.
- H(+) + NADH(2-) + 3-oxoadipyl-CoA(5-) ⇌ 3-hydroxyadipyl-CoA + NAD(+) in the intracellular. (S)-3-hydroxyacyl-CoA:NAD+ oxidoreductase (EC 1.1.1.157, 1.1.1.35), encoded by ACP_2967 or MetaCyc_GKF4_1025_MONOMER.
- H(+) + NADH(2-) + acetyl-CoA(4-) ⇌ CoA + acetaldehyde + NAD(+) in the intracellular. acetaldehyde:NAD+ oxidoreductase (CoA-acetylating) (EC 1.2.1.10), no gene assigned.
- H(+) + NADH(2-) + phenylacetaldehyde ⇌ 2-phenylethanol + NAD(+) in the intracellular. Phenylethylalcohol:NAD+ oxidoreductase (EC 1.1.1.1, 1.1.1.90), encoded by MetaCyc_GKF4_3439_MONOMER.
- H2O + dioxygen + L-phenylalanine ⇌ NH4(+) + keto-phenylpyruvate + hydrogen peroxide in the intracellular. L-Phenylalanine:oxygen oxidoreductase (deaminating) (EC 1.4.3.2), encoded by ACP_2334 or ACP_2339 or ACP_3309.
- pyruvate + L-phenylalanine ⇌ keto-phenylpyruvate + L-alanine zwitterion in the intracellular. L-phenylalanine:pyruvate aminotransferase (EC 2.6.1.58), encoded by ACP_2334 or ACP_2339 or ACP_3309.
- H2O + 2-(1,2-epoxy-1,2-dihydrophenyl)acetyl-CoA + NADP(+) ⇌ H(+) + dioxygen + phenylacetyl-CoA(4-) + NADPH in the intracellular. phenylacetyl-CoA:oxygen oxidoreductase (1,2-epoxidizing) (EC 1.14.13.149), no gene assigned.
- diphosphate(3-) + AMP + phenylacetyl-CoA(4-) ⇌ CoA + ATP + phenylacetate in the intracellular. Phenylacetate:CoA ligase (EC 6.2.1.-, 6.2.1.30), no gene assigned.
- CoA + 3-oxoadipyl-CoA(5-) ⇌ acetyl-CoA(4-) + succinyl-CoA(5-) in the intracellular. Succinyl-CoA:acetyl-CoA C-acyltransferase (EC 2.3.1.-, 2.3.1.16, 2.3.1.174), encoded by ACP_2819.
- H2O + oxepin-CoA ⇌ 3-oxo-5,6-dehydrosuberyl-CoA semialdehyde in the intracellular. 2-oxepin-2(3H)-ylideneacetyl-CoA hydrolyase (EC 3.7.1.16), no gene assigned.
- H2O + 3-oxo-5,6-dehydrosuberyl-CoA semialdehyde + NADP(+) ⇌ 2 H(+) + 3-oxo-5,6-dehydrosuberyl-CoA + NADPH in the intracellular. 3-oxo-5,6-dehydrosuberyl-CoA semialdehyde:NADP+ oxidoreductase (EC 1.17.1.7), no gene assigned.
- oxepin-CoA ⇌ 2-(1,2-epoxy-1,2-dihydrophenyl)acetyl-CoA in the intracellular. 2-(1,2-epoxy-1,2-dihydrophenyl)acetyl-CoA isomerase (EC 5.3.3.18), encoded by MetaCyc_GKF4_1626_MONOMER.
- H2O + ATP + L-phenylalanine ⇌ H(+) + diphosphate(3-) + AMP + D-phenylalanine zwitterion in the intracellular. L-Phenylalanine racemase (ATP-hydrolysing) (EC 5.1.1.11), encoded by MetaCyc_GKF4_1133_MONOMER.

Subsystem: Phenylalanine metabolism